A KEGG organism pathway
Organism: Mannheimia haemolytica USDA-ARS-USMARC-184 (Prokaryotes > Bacteria > other Gammaproteobacteria > Mannheimia)
Genes are placed on KEGG's reference pathway by orthology. The organism may not use every step.

Reactions:
- L-Tyrosine => L-Tyrosyl-tRNA(Tyr). ATP + L-Tyrosine + tRNA(Tyr) <=> AMP + Diphosphate + L-Tyrosyl-tRNA(Tyr) (R02918, EC 6.1.1.1). Catalysed by tyrosyl-tRNA synthetase: tyrS (B824_21800).
- L-Alanine => L-Alanyl-tRNA. ATP + L-Alanine + tRNA(Ala) <=> AMP + Diphosphate + L-Alanyl-tRNA (R03038, EC 6.1.1.7). Catalysed by alanyl-tRNA synthetase: alaS (B824_11930).
- L-Arginine => L-Arginyl-tRNA(Arg). ATP + L-Arginine + tRNA(Arg) <=> AMP + Diphosphate + L-Arginyl-tRNA(Arg) (R03646, EC 6.1.1.19). Catalysed by arginyl-tRNA synthetase: argS (B824_2510).
- L-Asparagine => L-Asparaginyl-tRNA(Asn). ATP + L-Asparagine + tRNA(Asn) <=> AMP + Diphosphate + L-Asparaginyl-tRNA(Asn) (R03648, EC 6.1.1.22). Catalysed by asparaginyl-tRNA synthetase: asnS (B824_13890).
- L-Cysteine => L-Cysteinyl-tRNA(Cys). ATP + L-Cysteine + tRNA(Cys) <=> AMP + Diphosphate + L-Cysteinyl-tRNA(Cys) (R03650, EC 6.1.1.16). Catalysed by cysteinyl-tRNA synthetase: cysS (B824_18410).
- L-Glutamine => Glutaminyl-tRNA. ATP + L-Glutamine + tRNA(Gln) <=> AMP + Diphosphate + Glutaminyl-tRNA (R03652, EC 6.1.1.18). Catalysed by glutaminyl-tRNA synthetase: glnS (B824_13970).
- Glycine => Glycyl-tRNA(Gly). ATP + Glycine + tRNA(Gly) <=> AMP + Diphosphate + Glycyl-tRNA(Gly) (R03654, EC 6.1.1.14). Catalysed by glycyl-tRNA synthetase alpha chain: glyQ (B824_24820); glycyl-tRNA synthetase beta chain: glyS (B824_24780).
- L-Histidine => L-Histidyl-tRNA(His). ATP + L-Histidine + tRNA(His) <=> AMP + Diphosphate + L-Histidyl-tRNA(His) (R03655, EC 6.1.1.21). Catalysed by histidyl-tRNA synthetase: hisS (B824_20380).
- L-Isoleucine => L-Isoleucyl-tRNA(Ile). ATP + L-Isoleucine + tRNA(Ile) <=> AMP + Diphosphate + L-Isoleucyl-tRNA(Ile) (R03656, EC 6.1.1.5). Catalysed by isoleucyl-tRNA synthetase: ileS (B824_22170).
- L-Leucine => L-Leucyl-tRNA. ATP + L-Leucine + tRNA(Leu) <=> AMP + Diphosphate + L-Leucyl-tRNA (R03657, EC 6.1.1.4). Catalysed by leucyl-tRNA synthetase: leuS (B824_10300).
- L-Lysine => L-Lysyl-tRNA. ATP + L-Lysine + tRNA(Lys) <=> AMP + Diphosphate + L-Lysyl-tRNA (R03658, EC 6.1.1.6). Catalysed by lysyl-tRNA synthetase, class II: lysS (B824_15960).
- L-Methionine => L-Methionyl-tRNA. ATP + L-Methionine + tRNA(Met) <=> AMP + Diphosphate + L-Methionyl-tRNA (R03659, EC 6.1.1.10). Catalysed by methionyl-tRNA synthetase: metG (B824_8470).
- L-Methionyl-tRNA + 10-Formyltetrahydrofolate <=> Tetrahydrofolate + N-Formylmethionyl-tRNA (R03940, EC 2.1.2.9). Catalysed by methionyl-tRNA formyltransferase: fmt (B824_2060).
- L-Phenylalanine => L-Phenylalanyl-tRNA(Phe). ATP + L-Phenylalanine + tRNA(Phe) <=> AMP + Diphosphate + L-Phenylalanyl-tRNA(Phe) (R03660, EC 6.1.1.20). Catalysed by phenylalanyl-tRNA synthetase alpha chain: pheS (B824_12180); phenylalanyl-tRNA synthetase beta chain: pheT (B824_12190).
- L-Proline => L-Prolyl-tRNA(Pro). ATP + L-Proline + tRNA(Pro) <=> AMP + Diphosphate + L-Prolyl-tRNA(Pro) (R03661, EC 6.1.1.15). Catalysed by prolyl-tRNA synthetase: proS (B824_1620).
- L-Serine => L-Seryl-tRNA(Ser). ATP + L-Serine + tRNA(Ser) <=> AMP + Diphosphate + L-Seryl-tRNA(Ser) (R03662, EC 6.1.1.11). Catalysed by seryl-tRNA synthetase: serS (B824_10330).
- L-Threonine => L-Threonyl-tRNA(Thr). ATP + L-Threonine + tRNA(Thr) <=> AMP + Diphosphate + L-Threonyl-tRNA(Thr) (R03663, EC 6.1.1.3). Catalysed by threonyl-tRNA synthetase: thrS (B824_19950).
- L-Tryptophan => L-Tryptophanyl-tRNA(Trp). ATP + L-Tryptophan + tRNA(Trp) <=> AMP + Diphosphate + L-Tryptophanyl-tRNA(Trp) (R03664, EC 6.1.1.2). Catalysed by tryptophanyl-tRNA synthetase: trpS (B824_3770).
- L-Valine => L-Valyl-tRNA(Val). ATP + L-Valine + tRNA(Val) <=> AMP + Diphosphate + L-Valyl-tRNA(Val) (R03665, EC 6.1.1.9). Catalysed by valyl-tRNA synthetase: B824_4290.
- L-Aspartate => L-Aspartyl-tRNA(Asp). tRNA(Asp) + L-Aspartate + ATP <=> L-Aspartyl-tRNA(Asp) + Diphosphate + AMP (R05577, EC 6.1.1.12). Catalysed by aspartyl-tRNA synthetase: aspS (B824_20930).
- L-Glutamate => L-Glutamyl-tRNA(Glu). tRNA(Glu) + L-Glutamate + ATP <=> L-Glutamyl-tRNA(Glu) + Diphosphate + AMP (R05578, EC 6.1.1.17). Catalysed by glutamyl-tRNA synthetase: gltX (B824_5730).
- L-Serine => L-Seryl-tRNA(Sec). ATP + L-Serine + tRNA(Sec) <=> AMP + Diphosphate + L-Seryl-tRNA(Sec) (R08218, EC 6.1.1.11). Catalysed by seryl-tRNA synthetase: serS.
- L-Seryl-tRNA(Sec) => L-Selenocysteinyl-tRNA(Sec). L-Seryl-tRNA(Sec) + Selenophosphoric acid <=> L-Selenocysteinyl-tRNA(Sec) + Orthophosphate (R08219, EC 2.9.1.1). Catalysed by L-seryl-tRNA(Ser) seleniumtransferase: selA (B824_910).

Other genes on the map:
- B824_25150: tRNA-Arg [K14219]
- B824_25675: tRNA Cys [K14222]
- B824_25155: tRNA His [K14226]
- B824_26085: tRNA-Phe [K14231]
- B824_25110: tRNA Trp [K14235]
- B824_26060: tRNA Tyr [K14236]
- B824_26145: tRNA Sec [K14238]

The pathway described above: Aminoacyl-tRNA biosynthesis - Mannheimia haemolytica USDA-ARS-USMARC-184
KEGG pathway mhat00970
Class: Genetic Information Processing > Translation
